mbry_add_from_modelseed_3 (xinlia/BuildGEM): Chloroalkane and chloroalkene degradation
Organism: Methylocystis bryophila
7 reactions.
The model file names no subsystems; reactions are grouped by the subsystem or pathway that their identifiers have in BiGG, VMH, KEGG or MetaCyc, so a group may be only a fragment of its pathway.

1. reduced ferredoxin:acetylene oxidoreductase (ATP-hydrolysing), EC 1.18.6.1
   Ethyne + H2O + ATP + H+ + Reducedferredoxin -> Ethylene + ADP + Phosphate + Oxidizedferredoxin  (cytosol)

2. trans-3-Chloro-2-propene-1-ol:NAD+ oxidoreductase, EC 1.1.1.1
   trans-3-Chloro-2-propene-1-ol + NAD -> 3-Chloroallyl aldehyde + NADH + H+  (cytosol)

3. rxn03552, EC 1.2.1.3
   H2O + 3-Chloroallyl aldehyde -> trans-3-Chloroacrylic acid + 3 H+  (cytosol)

4. cis-3-Chloro-2-propene-1-ol:NAD+ oxidoreductase, EC 1.1.1.1
   cis-3-Chloro-2-propene-1-ol + NAD -> cis-3-Chloroallyl aldehyde + NADH + H+  (cytosol)

5. rxn06890, EC 1.2.1.3
   H2O + cis-3-Chloroallyl aldehyde -> cis-3-Chloroacrylic acid + 3 H+  (cytosol)

6. 2-chloroethanol:cytochrome c oxidoreductase, EC 1.1.2.7
   2-Chloroethanol + 2 Cytochrome cL -> 2-Chloroethanal + 2 Ferrocytochrome cL  (cytosol)

7. Chloroacetaldehyde:NAD+ oxidoreductase, EC 1.2.1.-, 1.2.1.3
   H2O + NAD + 2-Chloroethanal -> NADH + 2 H+ + Chloroacetic acid  (cytosol)